Stanieria-Cyanosphaera (paromita98/RECONSTRUCTION-OF-GENOME-SCALE-METABOLIC-MODEL): 4-aminobutanoate degradation II
Organism: Stanieria cyanosphaera
3 reactions and 3 genes.

1. beta-alanine:2-oxoglutarate aminotransferase (rxn00657_c0), EC 2.6.1.19
   2-Oxoglutarate + beta-Alanine <=> L-Glutamate + 3-Oxopropanoate  (cytosol)

2. 4-Aminobutanoate:2-oxoglutarate aminotransferase (rxn01204_c0), EC 2.6.1.19
   2-Oxoglutarate + GABA <=> L-Glutamate + 4-Oxobutanoate  (cytosol)
   Genes: NC_019748_1_2793943_2795184

3. Succinate-semialdehyde:NADP+ oxidoreductase (rxn00509_c0), EC 1.2.1.16
   H2O + NADP + 4-Oxobutanoate => 2 H+ + NADPH + Succinate  (cytosol)
   Genes: NC_019748_1_2866411_2867820 or NC_019748_1_561529_562899

Genes: NC_019748_1_2866411_2867820, NC_019748_1_561529_562899, NC_019748_1_2793943_2795184